# Amino sugar and nucleotide sugar metabolism - Streptococcus agalactiae CNCTC 10/84
KEGG pathway sagn00520
Organism: Streptococcus agalactiae CNCTC 10/84 (Prokaryotes > Bacteria > Bacilli > Streptococcus)
The steps and any description are KEGG's general ones. This genome's genes are matched to them by orthology.
Class: Metabolism > Carbohydrate metabolism

## UDP-MurNAc biosynthesis, Fru-6P => UDP-MurNAc (module M00995, complete in this genome)
1. D-Fructose 6-phosphate => D-Glucosamine 6-phosphate. L-Glutamine + D-Fructose 6-phosphate <=> L-Glutamate + D-Glucosamine 6-phosphate (R00768, EC 2.6.1.16). Catalysed by glutamine---fructose-6-phosphate transaminase (isomerizing): glmS (W903_1012).
2. D-Glucosamine 6-phosphate <=> alpha-D-Glucosamine 1-phosphate. alpha-D-Glucosamine 1-phosphate <=> D-Glucosamine 6-phosphate (R02060, EC 5.4.2.10). Catalysed by phosphoglucosamine mutase: glmM (W903_0978).
3. alpha-D-Glucosamine 1-phosphate => N-Acetyl-alpha-D-glucosamine 1-phosphate. Acetyl-CoA + alpha-D-Glucosamine 1-phosphate <=> CoA + N-Acetyl-alpha-D-glucosamine 1-phosphate (R05332, EC 2.3.1.157). Catalysed by bifunctional UDP-N-acetylglucosamine pyrophosphorylase / glucosamine-1-phosphate N-acetyltransferase: glmU (W903_1542).
4. N-Acetyl-alpha-D-glucosamine 1-phosphate => UDP-N-acetyl-alpha-D-glucosamine. UTP + N-Acetyl-alpha-D-glucosamine 1-phosphate <=> Diphosphate + UDP-N-acetyl-alpha-D-glucosamine (R00416, EC 2.7.7.23). Catalysed by bifunctional UDP-N-acetylglucosamine pyrophosphorylase / glucosamine-1-phosphate N-acetyltransferase: glmU.
5. UDP-N-acetyl-alpha-D-glucosamine => UDP-N-acetyl-3-(1-carboxyvinyl)-D-glucosamine. Phosphoenolpyruvate + UDP-N-acetyl-alpha-D-glucosamine <=> UDP-N-acetyl-3-(1-carboxyvinyl)-D-glucosamine + Orthophosphate (R00660, EC 2.5.1.7). Catalysed by UDP-N-acetylglucosamine 1-carboxyvinyltransferase: W903_0933, W903_0956.
6. UDP-N-acetyl-3-(1-carboxyvinyl)-D-glucosamine => UDP-N-acetylmuramate. UDP-N-acetylmuramate + NAD+ <=> UDP-N-acetyl-3-(1-carboxyvinyl)-D-glucosamine + NADH + H+ (R03191, EC 1.3.1.98). Catalysed by UDP-N-acetylmuramate dehydrogenase: murB (W903_1196). Alternatively: UDP-N-acetylmuramate + NADP+ <=> UDP-N-acetyl-3-(1-carboxyvinyl)-D-glucosamine + NADPH + H+ (R03192, EC 1.3.1.98). Catalysed by UDP-N-acetylmuramate dehydrogenase: murB.

## UDP-Glc biosynthesis, Glc => UDP-Glc (module M00549, complete in this genome)
1. alpha-D-Glucose => alpha-D-Glucose 6-phosphate. ATP + alpha-D-Glucose <=> ADP + alpha-D-Glucose 6-phosphate (R01786, EC 2.7.1.2). Catalysed by glucokinase: W903_0594.
2. alpha-D-Glucose 6-phosphate <=> D-Glucose 1-phosphate. D-Glucose 1-phosphate <=> alpha-D-Glucose 6-phosphate (R00959, EC 5.4.2.2). Catalysed by phosphoglucomutase: W903_0614, W903_1154.
3. D-Glucose 1-phosphate <=> UDP-glucose. UTP + D-Glucose 1-phosphate <=> Diphosphate + UDP-glucose (R00289, EC 2.7.7.9). Catalysed by UTP--glucose-1-phosphate uridylyltransferase: galU (W903_0501).

## UDP-Gal biosynthesis, Gal => UDP-Gal (module M00554, complete in this genome)
1. alpha-D-Galactose => alpha-D-Galactose 1-phosphate. ATP + alpha-D-Galactose <=> ADP + alpha-D-Galactose 1-phosphate (R01092, EC 2.7.1.6). Catalysed by galactokinase: galK (W903_0556).
2. alpha-D-Galactose 1-phosphate <=> UDP-alpha-D-galactose. UDP-glucose + alpha-D-Galactose 1-phosphate <=> D-Glucose 1-phosphate + UDP-alpha-D-galactose (R00955, EC 2.7.7.12). Catalysed by UDPglucose--hexose-1-phosphate uridylyltransferase: galT (W903_0557).

## Further reactions
* D-Fructose 6-phosphate <=> D-Mannose 6-phosphate. D-Mannose 6-phosphate <=> D-Fructose 6-phosphate (R00772, EC 5.3.1.8). Catalysed by mannose-6-phosphate isomerase: manA (W903_1679).
* UDP-glucose <=> UDP-alpha-D-galactose (R00291, EC 5.1.3.2). Catalysed by UDP-glucose 4-epimerase: W903_0558, W903_1859.
* D-Glucosamine 6-phosphate => D-Fructose 6-phosphate. D-Glucosamine 6-phosphate + H2O <=> D-Fructose 6-phosphate + Ammonia (R00765, EC 3.5.99.6). Catalysed by glucosamine-6-phosphate deaminase: nagB (W903_0891).
* N-Acetyl-D-mannosamine 6-phosphate <=> N-Acetyl-D-glucosamine 6-phosphate. N-Acetyl-D-glucosamine 6-phosphate <=> N-Acetyl-D-mannosamine 6-phosphate (R02087, EC 5.1.3.9). Catalysed by N-acylglucosamine-6-phosphate 2-epimerase: W903_0068.
* N-Acetyl-D-glucosamine 6-phosphate => D-Glucosamine 6-phosphate. N-Acetyl-D-glucosamine 6-phosphate + H2O <=> D-Glucosamine 6-phosphate + Acetate (R02059, EC 3.5.1.25). Catalysed by N-acetylglucosamine-6-phosphate deacetylase: nagA (W903_0322).
* Chitobiose => N-Acetyl-D-glucosamine. Chitobiose + H2O <=> 2 N-Acetyl-D-glucosamine (R00022, EC 3.2.1.52). Catalysed by beta-N-acetylhexosaminidase: W903_0791.
* alpha-D-Glucose 6-phosphate <=> beta-D-Fructose 6-phosphate (R02740, EC 5.3.1.9). Catalysed by glucose-6-phosphate isomerase: W903_0497.
* alpha-D-Glucose 6-phosphate <=> D-Fructose 6-phosphate (R13199, EC 5.3.1.9). Catalysed by glucose-6-phosphate isomerase: W903_0497.
* D-Glucose 1-phosphate <=> ADP-glucose. ATP + D-Glucose 1-phosphate <=> Diphosphate + ADP-glucose (R00948, EC 2.7.7.27). Catalysed by glucose-1-phosphate adenylyltransferase: glgC (W903_0944), glgD (W903_0945).
* D-Glucose 1-phosphate => dTDP-glucose. dTTP + D-Glucose 1-phosphate <=> Diphosphate + dTDP-glucose (R02328, EC 2.7.7.24). Catalysed by glucose-1-phosphate thymidylyltransferase: rfbA (W903_1284).
* D-Mannose => D-Mannose 6-phosphate. Protein N(pi)-phospho-L-histidine + D-Mannose <=> Protein histidine + D-Mannose 6-phosphate (R02630, EC 2.7.1.191). Catalysed by mannose PTS system EIIA component: W903_1888; mannose PTS system EIIAB component: manX (W903_0419); mannose PTS system EIIC component: W903_0418; mannose PTS system EIID component: W903_0417, W903_1885.
* D-Fructose => D-Fructose 6-phosphate. ATP + D-Fructose <=> ADP + D-Fructose 6-phosphate (R00760, EC 2.7.1.4). Catalysed by fructokinase: W903_1680.
* N-Acetyl-D-galactosamine => N-Acetyl-D-galactosamine 6-phosphate. N-Acetyl-D-galactosamine + Protein N(pi)-phospho-L-histidine <=> N-Acetyl-D-galactosamine 6-phosphate + Protein histidine (R08366, EC 2.7.1.-). Catalysed by N-acetylgalactosamine PTS system EIIA component: W903_1840; N-acetylgalactosamine PTS system EIIB component: W903_1838; N-acetylgalactosamine PTS system EIIC component: W903_1837; N-acetylgalactosamine PTS system EIID component: W903_1836.
* D-Galactosamine => D-Galactosamine 6-phosphate. D-Galactosamine + Protein N(pi)-phospho-L-histidine <=> D-Galactosamine 6-phosphate + Protein histidine (R08367, EC 2.7.1.-). Catalysed by N-acetylgalactosamine PTS system EIIA component: W903_1840.

## Compounds on the reference map, across all species
UDP-glucose; D-Glucose; UDP-N-acetyl-alpha-D-glucosamine; UDP-alpha-D-galactose; D-Fructose 6-phosphate; D-Fructose; GDP-mannose; D-Glucose 1-phosphate; CMP-N-acetylneuraminate; N-Acetyl-D-glucosamine; D-Mannose; UDP-glucuronate; D-Xylose; UDP-D-xylose; D-Glucuronate; UDP-N-acetyl-D-galactosamine; D-Arabinose; L-Arabinose; alpha-D-Glucose; N-Acetylneuraminate; D-Mannose 6-phosphate; GDP-L-fucose; D-Glucosamine; D-Galacturonate; D-Glucosamine 6-phosphate; N-Acetyl-D-glucosamine 6-phosphate; GDP-glucose; alpha-D-Galactose 1-phosphate; Chitin; ADP-glucose; CDP-glucose; UDP-D-galacturonate; D-Mannose 1-phosphate; N-Acetyl-D-mannosamine; alpha-D-Glucose 6-phosphate; Pectin; Chitosan; UDP-L-arabinose; GDP-D-mannuronate; alpha-D-Galactose; Ferricytochrome b5; Ferrocytochrome b5; L-Fucose; UDP-N-acetylmuramate; N-Acetyl-D-galactosamine; UDP-N-acetyl-D-mannosamine; CDP-4-dehydro-6-deoxy-D-glucose; GDP-4-dehydro-6-deoxy-D-mannose; UDP-apiose; Chitobiose; CDP-abequose; UDP-L-rhamnose; GDP-L-galactose; 1,4-beta-D-Xylan; Arabinan; N-Acetylmuramate; GDP-6-deoxy-D-talose; L-Fucose 1-phosphate; GDP-6-deoxy-D-mannose; N-Glycoloyl-neuraminate; CDP-3,6-dideoxy-D-glucose; CDP-3,6-dideoxy-D-mannose; CMP-N-glycoloylneuraminate; UDP-alpha-D-galactofuranose; beta-L-Arabinose 1-phosphate; 1-Phospho-alpha-D-galacturonate; UDP-4-dehydro-6-deoxy-D-glucose; N-Acetyl-D-mannosamine 6-phosphate; CDP-4-dehydro-3,6-dideoxy-D-glucose; N-Acetyl-alpha-D-glucosamine 1-phosphate; UDP-N-acetyl-2-amino-2-deoxy-D-glucuronate; UDP-2-acetamido-4-dehydro-2,6-dideoxyglucose; UDP-2-acetamido-4-amino-2,4,6-trideoxy-alpha-D-glucose; UDP-N-acetyl-3-(1-carboxyvinyl)-D-glucosamine; D-Glucuronate 1-phosphate; D-Glucosaminide; alpha-D-Glucosamine 1-phosphate; UDP-N-acetyl-D-mannosaminouronate; N-Acetylneuraminate 9-phosphate; D-Galactosamine 6-phosphate; UDP-6-sulfoquinovose; UDP-N-acetyl-D-galactosaminuronic acid; GDP-L-gulose; UDP-L-Ara4N; UDP-L-Ara4FN; UDP-L-Ara4O; Undecaprenyl phosphate alpha-L-Ara4FN; Undecaprenyl phosphate alpha-L-Ara4N; alpha-D-Arabinopyranose 1-phosphate; N-Acetylmuramic acid 6-phosphate; GDP-D-arabinopyranose; CDP-4-dehydro-3,6-dideoxy-D-glucose epimer; CDP-ascarylose; UDP-4-keto-rhamnose; N-Acetyl-alpha-D-galactosamine 1-phosphate; UDP-L-arabinofuranose; UDP-2,3-diacetamido-2,3-dideoxy-alpha-D-glucuronate; UDP-2,3-diacetamido-2,3-dideoxy-alpha-D-mannuronate; 1,6-Anhydro-N-acetyl-beta-muramate; UDP-2-acetamido-2,6-dideoxy-beta-L-arabino-hexos-4-ulose; UDP-4-amino-4,6-dideoxy-N-acetyl-beta-L-altrosamine; UDP-2,4-bis(acetamido)-2,4,6-trideoxy-beta-L-altropyranose; 2,4-Bis(acetamido)-2,4,6-trideoxy-beta-L-altropyranose; Pseudaminic acid; CMP-pseudaminic acid; UDP-N,N'-diacetylbacillosamine; UDP-2-acetamido-3-amino-2,3-dideoxy-alpha-D-glucuronate; UDP-2-acetamido-2-deoxy-alpha-D-ribo-hex-3-uluronate; N,N'-Diacetyllegionaminate; CMP-N,N'-diacetyllegionaminate; 2,4-Diacetamido-2,4,6-trideoxy-D-mannopyranose; GDP-4-amino-4,6-dideoxy-alpha-D-mannose; GDP-4-acetamido-4,6-dideoxy-alpha-D-mannose; 3-Deoxy-D-glycero-D-galacto-non-2-ulopyranosonate; N-Acetylmuramic acid alpha-1-phosphate; 3-Deoxy-D-glycero-D-galacto-non-2-ulopyranosonate 9-phosphate; CMP-3-deoxy-D-glycero-D-galacto-non-2-ulopyranosonate; alpha-D-Galactosamine 1-phosphate

## Modules complete in this genome
* UDP-Glc biosynthesis, Glc => UDP-Glc (M00549)
* UDP-Gal biosynthesis, Gal => UDP-Gal (M00554)
* UDP-GlcNAc biosynthesis, prokaryotes, Fru-6P => UDP-GlcNAc (M00909)
* UDP-MurNAc biosynthesis, Fru-6P => UDP-MurNAc (M00995)

## Related pathways
* Glycolysis / Gluconeogenesis; Pentose and glucuronate interconversions; Fructose and mannose metabolism; Galactose metabolism; Ascorbate and aldarate metabolism; Starch and sucrose metabolism; Polyketide sugar unit biosynthesis; Acarbose and validamycin biosynthesis; Peptidoglycan biosynthesis
